AGORA2 Enterococcus faecalis HIP11704: Sulfur metabolism
Organism: Enterococcus faecalis HIP11704
6 reactions and 15 genes.

1. S-Alkyl-L-cysteine S-oxide alkyl-sulfenate-lyase (ACOASL)
   S-Alkyl-L-cysteine S-oxide <-> 2-aminoacrylic acid + Alkyl sulfenate  (cytosol)
   Genes: EFHG_RS09180 or EFHG_RS07280

2. thiol-containing-reductant:hydroperoxide oxidoreductase (H2O2OR)
   2 Aryl thiol + Hydroperoxide <-> H2O + alcohol + Oxidized thiol-containing reductant (R-S-S-R)  (cytosol)
   Genes: WP_002362506.1 or WP_002394733.1

3. 2-mercaptoethanesulfonate,acetoacetate:NADP+ oxidoreductase (MESAAOR)
   Acetoacetate + Coenzyme M + NADP+ <-> CO2 + NADPH + 2-(2-Oxopropylthio)ethanesulfonate  (cytosol)
   Genes: WP_002357780.1

4. S-Methyl-3-phospho-1-thio-D-glycerate phosphohydrolase (MPTGPH)
   H2O + S-Methyl-3-phospho-1-thio-D-glycerate <-> H+ + S-Methyl-1-thio-D-glycerate + phosphate  (cytosol)
   Genes: WP_002364868.1 or EFHG_RS07375

5. Thioredoxin reductase (EC 1.8.1.9) (TRDRr)
   H+ + NADPH + Oxidized thioredoxin <-> NADP+ + Reduced thioredoxin  (cytosol)
   Genes: EFHG_RS20035 or EFHG_RS07295 or WP_002370536.1

6. Thiosulfate thiol sulfurtransferase (TSULST)
   2 Reduced glutathione + thiosulfate(2-) <-> Oxidized glutathione + Hydrogen sulfide + Sulfite  (cytosol)
   Genes: EFHG_RS12210 or WP_002356959.1 or WP_002370360.1 or EFHG_RS10850 or WP_002370422.1